Peptide metabolism in Bifidobacterium longum DJO10A
Subsystem of Bifidobacterium longum DJO10A (maitevs/proyecto_redes), a genome-scale metabolic model of Bifidobacterium longum DJO10A. It holds 15 reactions and 3 genes.
The model file names no subsystems; reactions are grouped by the subsystem or pathway that their identifiers have in BiGG, VMH, KEGG or MetaCyc, so a group may be only a fragment of its pathway.

1. Hydrolysis of L-alanyl-L-aspartate
   L-alanyl-L-aspartate + Water ⇌ L-alanine + L-aspartate  (cytosol)
   Genes: 6666666_58915_peg_938 or 6666666_58915_peg_988 or 6666666_58915_peg_938 or 6666666_58915_peg_1968

2. Hydrolysis of L-alanyl-L-glutamine
   L-alanyl-L-glutamine + Water ⇌ L-alanine + L-glutamine  (cytosol)
   Genes: 6666666_58915_peg_938 or 6666666_58915_peg_988 or 6666666_58915_peg_938 or 6666666_58915_peg_1968

3. Hydrolysis of L-alanyl-L-glutamate
   L-alanyl-L-glutamate + Water ⇌ L-alanine + L-glutamate  (cytosol)
   Genes: 6666666_58915_peg_938 or 6666666_58915_peg_988 or 6666666_58915_peg_938 or 6666666_58915_peg_1968

4. Hydrolysis of L-alanylglycine
   L-alanylglycine + Water ⇌ L-alanine + Glycine  (cytosol)
   Genes: 6666666_58915_peg_938 or 6666666_58915_peg_988 or 6666666_58915_peg_938 or 6666666_58915_peg_1968

5. Hydrolysis of L-alanyl-L-histidine
   L-alanyl-L-histidine + Water ⇌ L-alanine + L-histidine  (cytosol)
   Genes: 6666666_58915_peg_938 or 6666666_58915_peg_988 or 6666666_58915_peg_938 or 6666666_58915_peg_1968

6. Hydrolysis of L-alanyl-L-leucine
   L-alanyl-L-leucine + Water ⇌ L-alanine + L-leucine  (cytosol)
   Genes: 6666666_58915_peg_938 or 6666666_58915_peg_988 or 6666666_58915_peg_938 or 6666666_58915_peg_1968

7. Hydrolysis of L-alanyl-L-threonine
   L-alanyl-L-threonine + Water ⇌ L-alanine + L-threonine  (cytosol)
   Genes: 6666666_58915_peg_938 or 6666666_58915_peg_988 or 6666666_58915_peg_938 or 6666666_58915_peg_1968

8. Hydrolysis of L-methionyl-L-alanine
   Water + L-methionyl-L-alanine ⇌ L-alanine + L-methionine  (cytosol)
   Genes: 6666666_58915_peg_1968 or 6666666_58915_peg_988 or 6666666_58915_peg_938 or 6666666_58915_peg_938

9. Hydrolysis of Glycyl-L-methionine
   Glycyl-L-methionine + Water ⇌ Glycine + L-methionine  (cytosol)
   Genes: 6666666_58915_peg_938 or 6666666_58915_peg_988 or 6666666_58915_peg_938 or 6666666_58915_peg_1968

10. Hydrolysis of Glycyl-L-asparagine
   Glycyl-L-asparagine + Water ⇌ L-asparagine + Glycine  (cytosol)
   Genes: 6666666_58915_peg_938 or 6666666_58915_peg_988 or 6666666_58915_peg_938 or 6666666_58915_peg_1968

11. Hydrolysis of Glycyl-L-aspartate
   Glycyl-L-aspartate + Water ⇌ L-aspartate + Glycine  (cytosol)
   Genes: 6666666_58915_peg_938 or 6666666_58915_peg_988 or 6666666_58915_peg_938 or 6666666_58915_peg_1968

12. Hydrolysis of Glycyl-L-glutamine
   Glycyl-L-glutamine + Water ⇌ L-glutamine + Glycine  (cytosol)
   Genes: 6666666_58915_peg_938 or 6666666_58915_peg_988 or 6666666_58915_peg_938 or 6666666_58915_peg_1968

13. Hydrolysis of Glycyl-L-glutamate
   Glycyl-L-glutamate + Water ⇌ L-glutamate + Glycine  (cytosol)
   Genes: 6666666_58915_peg_938 or 6666666_58915_peg_988 or 6666666_58915_peg_938 or 6666666_58915_peg_1968

14. Hydrolysis of Glycyl-L-tyrosine
   Glycyl-L-tyrosine + Water ⇌ Glycine + L-tyrosine  (cytosol)
   Genes: 6666666_58915_peg_938 or 6666666_58915_peg_988 or 6666666_58915_peg_938 or 6666666_58915_peg_1968

15. Gly-Cys aminopeptidase
   Gly-Cys + Water → L-cysteine + Glycine  (cytosol)
   Genes: 6666666_58915_peg_938 or 6666666_58915_peg_988 or 6666666_58915_peg_938 or 6666666_58915_peg_1968